NAD de novo biosynthesis III in an organism or community that the file does not name
Subsystem of MGYG000313469.gff (ParkinsonLab/ChickenGIT_modeling), a genome-scale metabolic model of an organism or community that the file does not name. It holds 6 reactions and 3 genes.

1. ATP:nicotinamide-nucleotide adenylyltransferase (rxn00105_c0), EC 2.7.7.18
   ATP + Nicotinamide ribonucleotide <-> PPi + NAD  (cytosol)

2. glycerone phosphate:iminosuccinate alkyltransferase (cyclizing) (rxn02988_c0), EC 2.5.1.72
   Iminoaspartate + Glycerone-phosphate -> 2 H2O + Phosphate + Quinolinate  (cytosol)
   Genes: MGYG000313469_38_1956_2837

3. Nicotinate-nucleotide:pyrophosphate phosphoribosyltransferase (carboxylating) (rxn02402_c0), EC 2.4.2.19
   H+ + PRPP + Quinolinate -> CO2 + PPi + Nicotinate ribonucleotide  (cytosol)
   Genes: MGYG000313469_93_4429_5238

4. ATP:nicotinamide-nucleotide adenylyltransferase (rxn02155_c0), EC 2.7.7.18
   ATP + Nicotinate ribonucleotide <-> PPi + Deamido-NAD  (cytosol)

5. deamido-NAD+:ammonia ligase (AMP-forming) (rxn00138_c0), EC 6.3.5.1
   ATP + NH3 + Deamido-NAD -> 2 H+ + AMP + PPi + NAD  (cytosol)
   Genes: MGYG000313469_1_38528_40435

6. Deamido-NAD+:L-glutamine amido-ligase (AMP-forming) (rxn00190_c0), EC 6.3.5.1
   H2O + ATP + Deamido-NAD + L-Glutamine -> 2 H+ + AMP + PPi + NAD + L-Glutamate  (cytosol)
   Genes: MGYG000313469_1_38528_40435

Genes: MGYG000313469_1_38528_40435, MGYG000313469_93_4429_5238, MGYG000313469_38_1956_2837